Clostridium_difficile_CD196_SEED_model (yw595/SEED): Reactions with no subsystem (part 2 of 3)
Organism: Clostridioides difficile CD196
434 reactions and 246 genes.

144. isoheptadecanoyl-1-acylglycerol-3-phosphate O-acyltransferase, EC 2.3.1.51
   fa11coa + 1-isoheptadecanoyl-sn-glycerol 3-phosphate → CoA + 1,2-diisoheptadecanoyl-sn-glycerol 3-phosphate  (cytosol)
   Genes: (peg.1724) or (peg.1825)

145. isoheptadecanoyl-phosphatidate cytidylyltransferase, EC 2.7.7.41
   CTP + 1,2-diisoheptadecanoyl-sn-glycerol 3-phosphate ⇌ PPi + CDP-1,2-diisoheptadecanoylglycerol  (cytosol)
   Genes: peg.2098

146. isoheptadecanoyl-CDPdiacylglycerol:sn-glycerol-3-phosphate 3-phosphatidyltransferase, EC 2.7.8.5
   Glycerol-3-phosphate + CDP-1,2-diisoheptadecanoylglycerol ⇌ CMP + Diisoheptadecanoylphosphatidylglycerophosphate  (cytosol)
   Genes: peg.1239

147. isoheptadecanoyl-Phosphatidylglycerophosphate phosphohydrolase, EC 3.1.3.27
   H2O + Diisoheptadecanoylphosphatidylglycerophosphate → Phosphate + H+ + Diisoheptadecanoylphosphatidylglycerol  (cytosol)
   Genes: peg.2652

148. isoheptadecanoyl-Diacylglycerol kinase, EC 2.7.1.107
   ATP + 1,2-Diisoheptadecanoyl-sn-glycerol ⇌ ADP + 1,2-diisoheptadecanoyl-sn-glycerol 3-phosphate  (cytosol)
   Genes: peg.2400

149. isoheptadecanoyl-phosphatidic acid phosphatase, EC 3.1.3.4
   H2O + 1,2-diisoheptadecanoyl-sn-glycerol 3-phosphate → Phosphate + H+ + 1,2-Diisoheptadecanoyl-sn-glycerol  (cytosol)
   Genes: AUTOCOMPLETION

150. isoheptadecanoyl-UDP-glucosyltransferase (monoglucosyl)
   UDP-glucose + 1,2-Diisoheptadecanoyl-sn-glycerol ⇌ UDP + Monoglucosyl-1,2 diisoheptadecanoylglycerol  (cytosol)
   Genes: peg.2688

151. isoheptadecanoyl-UDP-glucosyltransferase (diglucosyl)
   UDP-glucose + Monoglucosyl-1,2 diisoheptadecanoylglycerol ⇌ UDP + Diglucosyl-1,2 diisoheptadecanoylglycerol  (cytosol)
   Genes: peg.2688

152. isoheptadecanoyl-glycerol-3-phosphate O-acyltransferase, EC 2.3.1.15
   Glycerol-3-phosphate + fa11coa → CoA + 1-isoheptadecanoyl-sn-glycerol 3-phosphate  (cytosol)
   Genes: peg.1078 and peg.2593

153. stearyl-ACP:[acyl-carrier-protein] transferase, EC 2.3.1.3
   CoA + Octodecanoyl-ACP ⇌ strcoa + ACP  (cytosol)
   Genes: peg.1081 and peg.1082

154. stearoyl-1-acylglycerol-3-phosphate O-acyltransferase, EC 2.3.1.51
   strcoa + 1-octadecanoyl-sn-glycerol 3-phosphate → CoA + 1,2-dioctadecanoyl-sn-glycerol 3-phosphate  (cytosol)
   Genes: (peg.1724) or (peg.1825)

155. CDP-diacylglycerol synthetase (n-C18:0), EC 2.7.7.41
   CTP + 1,2-dioctadecanoyl-sn-glycerol 3-phosphate ⇌ PPi + CDP-1,2-dioctadecanoylglycerol  (cytosol)
   Genes: peg.2098

156. diacylglycerol kinase (n-C18:0), EC 2.7.1.107
   ATP + 1,2-Diacyl-sn-glycerol dioctadecanoyl ⇌ ADP + 1,2-dioctadecanoyl-sn-glycerol 3-phosphate  (cytosol)
   Genes: peg.2400

157. Phospholipase A1 (phosphatidate, n-C18:0) (periplasm), EC 3.1.1.32
   H2O + 1,2-dioctadecanoyl-sn-glycerol 3-phosphate ⇌ H+ + ocdca + 2-octadecanoyl-sn-glycerol 3-phosphate  (cytosol)
   Genes: AUTOCOMPLETION

158. Lysophospholipase L1 (2-acylglycerophosphoglycerol, n-C18:0) (periplasm), EC 3.1.1.5
   H2O + 1-Acyl-sn-glycero-3-phosphoglycerol octadecanoyl ⇌ H+ + ocdca + Glycerophosphoglycerol  (cytosol)
   Genes: peg.1565 and peg.1568

159. Lysophospholipase L2 (2-acylglycerophosphoglycerol, n-C18:0), EC 3.1.1.5
   H2O + 2-Acyl-sn-glycero-3-phosphoglycerol octadecanoyl ⇌ H+ + ocdca + Glycerophosphoglycerol  (cytosol)
   Genes: peg.1565 and peg.1568

160. Lysophospholipase L2 (2-acylglycerophosphotidate, n-C18:0), EC 3.1.1.5
   H2O + 2-octadecanoyl-sn-glycerol 3-phosphate ⇌ H+ + Glycerol-3-phosphate + ocdca  (cytosol)
   Genes: peg.1565 and peg.1568

161. glycerol-3-phosphate acyltransferase (C14:0), EC 2.3.1.15
   Glycerol-3-phosphate + Myristoyl-ACP → ACP + 1-tetradecanoyl-sn-glycerol 3-phosphate  (cytosol)
   Genes: peg.1078 and peg.2593

162. acyl-[acyl-carrier-protein] synthetase
   ATP + H+ + 4-Hydroxybenzoate + ACP → PPi + AMP + 4-hydroxybenzoyl ACP  (cytosol)
   Genes: AUTOCOMPLETION

163. fatty-acyl-ACP synthase (phdca)
   16 NADPH + 24 H+ + 8 Malonyl-acyl-carrierprotein- + 4-hydroxybenzoyl ACP → 8 H2O + 16 NADP + 8 CO2 + 8 ACP + phenol palmitic acid ACP  (cytosol)
   Genes: AUTOCOMPLETION

164. acyl-[acyl-carrier-protein] synthetase  (n-C14:1), EC 6.2.1.20
   ATP + H+ + ACP + tetradecenoate → PPi + AMP + Tetradecenoyl-ACP  (cytosol)
   Genes: AUTOCOMPLETION

165. 1-tetradec-7-enoyl-sn-glycerol 3-phosphate O-acyltransferase (n-C14:1), EC 2.3.1.51
   Tetradecenoyl-ACP + 1-tetradec-7-enoyl-sn-glycerol 3-phosphate → ACP + 1,2-ditetradec-7-enoyl-sn-glycerol 3-phosphate  (cytosol)
   Genes: (peg.1724) or (peg.1825)

166. CDP-diacylglycerol synthetase (n-C14:1), EC 2.7.7.41
   CTP + 1,2-ditetradec-7-enoyl-sn-glycerol 3-phosphate ⇌ PPi + CDP-1,2-ditetradec-7-enoylglycerol  (cytosol)
   Genes: peg.2098

167. Phosphatidylglycerol synthase (n-C14:1), EC 2.7.8.5
   Glycerol-3-phosphate + CDP-1,2-ditetradec-7-enoylglycerol ⇌ CMP + Phosphatidylglycerophosphate ditetradec-7-enoyl  (cytosol)
   Genes: peg.1239

168. phosphatidylglycerol phosphate phosphatase (n-C14:1), EC 3.1.3.27
   H2O + Phosphatidylglycerophosphate ditetradec-7-enoyl → Phosphate + H+ + Phosphatidylglycerol ditetradec-7-enoyl  (cytosol)
   Genes: peg.2652

169. Phospholipase A2 (phosphatidylglycerol, n-C14:1) (periplasm), EC 3.1.1.4
   H2O + Phosphatidylglycerol ditetradec-7-enoyl ⇌ H+ + tetradecenoate + 1-Acyl-sn-glycero-3-phosphoglycerol tetradec-7-enoyl  (cytosol)
   Genes: AUTOCOMPLETION

170. Lysophospholipase L2 (2-acylglycerophosphoglycerol, n-C14:1), EC 3.1.1.5
   H2O + 2-Acyl-sn-glycero-3-phosphoglycerol tetradec-7-enoyl ⇌ H+ + Glycerophosphoglycerol + tetradecenoate  (cytosol)
   Genes: peg.1565 and peg.1568

171. Lysophospholipase L2 (2-acylglycerophosphoglycerol, n-C18:1), EC 3.1.1.5
   H2O + 2-Acyl-sn-glycero-3-phosphoglycerol octadec-11-enoyl ⇌ H+ + Glycerophosphoglycerol + octadecenoate  (cytosol)
   Genes: peg.1565 and peg.1568

172. Lysophospholipase L1 (2-acylglycerophosphoglycerol, n-C14:0) (periplasm), EC 3.1.1.5
   H2O + 1-Acyl-sn-glycero-3-phosphoglycerol tetradecanoyl ⇌ H+ + Glycerophosphoglycerol + Myristic acid  (cytosol)
   Genes: peg.1565 and peg.1568

173. Lysophospholipase L1 (2-acylglycerophosphoglycerol, n-C12:0) (periplasm), EC 3.1.1.5
   H2O + 1-Acyl-sn-glycero-3-phosphoglycerol dodecanoyl ⇌ H+ + ddca + Glycerophosphoglycerol  (cytosol)
   Genes: peg.1565 and peg.1568

174. Lysophospholipase L2 (2-acylglycerophosphotidate, n-C12:0), EC 3.1.1.5
   H2O + 2-dodecanoyl-sn-glycerol 3-phosphate ⇌ H+ + Glycerol-3-phosphate + ddca  (cytosol)
   Genes: peg.1565 and peg.1568

175. Lysophospholipase L2 (2-acylglycerophosphotidate, n-C14:0), EC 3.1.1.5
   H2O + 2-tetradecanoyl-sn-glycerol 3-phosphate ⇌ H+ + Glycerol-3-phosphate + Myristic acid  (cytosol)
   Genes: peg.1565 and peg.1568

176. Phosphatidylglycerol synthase (n-C18:1), EC 2.7.8.5
   Glycerol-3-phosphate + CDP-1,2-dioctadec-11-enoylglycerol ⇌ CMP + Phosphatidylglycerophosphate dioctadec-11-enoyl  (cytosol)
   Genes: peg.1239

177. phosphatidylglycerol phosphate phosphatase (n-C18:1), EC 3.1.3.27
   H2O + Phosphatidylglycerophosphate dioctadec-11-enoyl → Phosphate + H+ + Phosphatidylglycerol dioctadec-11-enoyl  (cytosol)
   Genes: peg.2652

178. Phospholipase A1 (phosphatidylglycerol, n-C18:1) (periplasm), EC 3.1.1.32
   H2O + Phosphatidylglycerol dioctadec-11-enoyl ⇌ H+ + octadecenoate + 2-Acyl-sn-glycero-3-phosphoglycerol octadec-11-enoyl  (cytosol)
   Genes: AUTOCOMPLETION

179. fatty-acid--CoA ligase (octadecenoate), EC 6.2.1.3
   ATP + CoA + H+ + octadecenoate → PPi + AMP + Octadecenoyl-CoA  (cytosol)
   Genes: peg.2882

180. Fatty acid oxidation (double bond on odd num. carbon), peroxisomal
   8 H2O + 8 NAD + 7 O2 + 8 CoA + Octadecenoyl-CoA ⇌ 8 NADH + 9 Acetyl-CoA + 7 H2O2 + 8 H+  (cytosol)
   Genes: AUTOCOMPLETION

181. Acetyl-CoA:maltose O-acetyltransferase, EC 2.3.1.79
   Acetyl-CoA + Maltose → CoA + Acetyl-maltose  (cytosol)
   Genes: peg.857

182. Acetyl-CoA:carbon-dioxide ligase (ADP-forming), EC 6.4.1.2
   Acetyl-CoA + Carboxybiotin-carboxyl-carrier protein ⇌ Malonyl-CoA + Holo-[carboxylase]  (cytosol)
   Genes: peg.1901 and peg.1902

183. Stearoyl-CoA:malonyl-CoA C-acyltransferase (decarboxylating,, EC 2.3.1.119
   2 NADPH + 3 H+ + Malonyl-CoA + strcoa → H2O + 2 NADP + CoA + CO2 + Icosanoyl-CoA  (cytosol)
   Genes: AUTOCOMPLETION

184. phenolic phthiocerol precursor synthesis
   10 NADPH + 14 H+ + 2 Malonyl-CoA + 2 D-methylmalonyl-CoA + phenol palmitic acid ACP → 5 H2O + 10 NADP + 4 CoA + 2 CO2 + phenolic phthiocerol precursor bound ACP  (cytosol)
   Genes: AUTOCOMPLETION

185. fatty-acyl-ACP hydrolase
   H2O + phenolic phthiocerol precursor bound ACP → H+ + ACP + phenolic phthiocerol precursor  (cytosol)
   Genes: AUTOCOMPLETION

186. phenolphthiodolone synthesis
   H+ + phenolic phthiocerol precursor → CO2 + phenolic phthiodiolone  (cytosol)
   Genes: AUTOCOMPLETION

187. phenolphthiocerol synthesis
   NADPH + S-Adenosyl-L-methionine + phenolic phthiodiolone ⇌ NADP + S-Adenosyl-homocysteine + phenolphtiocerol  (cytosol)
   Genes: AUTOCOMPLETION

188. S-adenosyl-L-methionine:cobalt-factor-II C20-methyltransferase, EC 2.1.1.151
   S-Adenosyl-L-methionine + Cobalt-precorrin 2 ⇌ S-Adenosyl-homocysteine + H+ + Cobalt-precorrin 3  (cytosol)
   Genes: AUTOCOMPLETION

189. PPDIM synthesis (Mycobacterium Tuberculosis)
   2 H+ + phenolphtiocerol + 2 tetra-methyl octacosanoate ⇌ 2 H2O + phenol phthiocerol dimycocerosate (Mtb)  (cytosol)
   Genes: AUTOCOMPLETION

190. biotin-carboxyl-carrier-protein:carbon-dioxide ligase (ADP-forming), EC 6.3.4.14
   ATP + H2CO3 + Holo-[carboxylase] ⇌ ADP + Phosphate + H+ + Carboxybiotin-carboxyl-carrier protein  (cytosol)
   Genes: peg.1903 and peg.1904 and peg.3516

191. Alcohol Acetyltransferase (2-methylbutanol)
   Acetyl-CoA + 2-methyl-1-butanol ⇌ CoA + 2-methylbutyl acetate  (cytosol)
   Genes: AUTOCOMPLETION

192. Fatty-acid-oxidation--n-C170
   7 H2O + ATP + 7 NAD + 8 CoA + 7 FAD + heptadecanoate (C17:0) ⇌ 7 NADH + PPi + AMP + 7 Acetyl-CoA + 7 H+ + Propionyl-CoA + 7 FADH2  (cytosol)
   Genes: AUTOCOMPLETION

193. Lysophospholipase L1 (2-acylglycerophosphoglycerol, n-C18:1) (periplasm), EC 3.1.1.5
   H2O + 1-Acyl-sn-glycero-3-phosphoglycerol octadec-11-enoyl ⇌ H+ + Glycerophosphoglycerol + octadecenoate  (cytosol)
   Genes: peg.1565 and peg.1568

194. Lysophospholipase L1 (2-acylglycerophosphoglycerol, n-C16:1) (periplasm), EC 3.1.1.5
   H2O + 1-Acyl-sn-glycero-3-phosphoglycerol hexadec-9-enoyl ⇌ H+ + Glycerophosphoglycerol + hexadecenoate  (cytosol)
   Genes: peg.1565 and peg.1568

195. Lysophospholipase L2 (2-acylglycerophosphoglycerol, n-C14:0), EC 3.1.1.5
   H2O + 2-Acyl-sn-glycero-3-phosphoglycerol tetradecanoyl ⇌ H+ + Glycerophosphoglycerol + Myristic acid  (cytosol)
   Genes: peg.1565 and peg.1568

196. Lysophospholipase L2 (2-acylglycerophosphoglycerol, n-C12:0), EC 3.1.1.5
   H2O + 2-Acyl-sn-glycero-3-phosphoglycerol dodecanoyl ⇌ H+ + ddca + Glycerophosphoglycerol  (cytosol)
   Genes: peg.1565 and peg.1568

197. Lysophospholipase L1 (2-acylglycerophosphotidate, n-C12:0) (periplasm), EC 3.1.1.5
   H2O + 1-dodecanoyl-sn-glycerol 3-phosphate ⇌ H+ + Glycerol-3-phosphate + ddca  (cytosol)
   Genes: peg.1565 and peg.1568

198. Phosphatidylglycerol synthase (n-C14:0), EC 2.7.8.5
   Glycerol-3-phosphate + CDP-1,2-ditetradecanoylglycerol ⇌ CMP + Phosphatidylglycerophosphate ditetradecanoyl  (cytosol)
   Genes: peg.1239

199. phosphatidylglycerol phosphate phosphatase (n-C14:0), EC 3.1.3.27
   H2O + Phosphatidylglycerophosphate ditetradecanoyl → Phosphate + H+ + Phosphatidylglycerol ditetradecanoyl  (cytosol)
   Genes: peg.2652

200. Phospholipase A1 (phosphatidylglycerol, n-C14:0) (periplasm), EC 3.1.1.32
   H2O + Phosphatidylglycerol ditetradecanoyl ⇌ H+ + Myristic acid + 2-Acyl-sn-glycero-3-phosphoglycerol tetradecanoyl  (cytosol)
   Genes: AUTOCOMPLETION

201. Phospholipase A2 (phosphatidylethanolamine, n-C14:0) (periplasm), EC 3.1.1.4
   H2O + phosphatidylethanolamine ditetradecanoyl ⇌ H+ + Myristic acid + 1-Acyl-sn-glycero-3-phosphoethanolamine tetradecanoyl  (cytosol)
   Genes: AUTOCOMPLETION

202. Phospholipase A1 (phosphatidate, n-C14:0) (periplasm), EC 3.1.1.32
   H2O + 1,2-ditetradecanoyl-sn-glycerol 3-phosphate ⇌ H+ + Myristic acid + 2-tetradecanoyl-sn-glycerol 3-phosphate  (cytosol)
   Genes: AUTOCOMPLETION

203. Phospholipase A1 (phosphatidylethanolamine, n-C14:0) (periplasm), EC 3.1.1.32
   H2O + phosphatidylethanolamine ditetradecanoyl ⇌ H+ + Myristic acid + 2-Acyl-sn-glycero-3-phosphoethanolamine tetradecanoyl  (cytosol)
   Genes: AUTOCOMPLETION

204. Phospholipase A2 (phosphatidylglycerol, n-C14:0) (periplasm), EC 3.1.1.4
   H2O + Phosphatidylglycerol ditetradecanoyl ⇌ H+ + Myristic acid + 1-Acyl-sn-glycero-3-phosphoglycerol tetradecanoyl  (cytosol)
   Genes: AUTOCOMPLETION

205. Phosphatidylglycerol synthase (n-C12:0), EC 2.7.8.5
   Glycerol-3-phosphate + CDP-1,2-didodecanoylglycerol ⇌ CMP + Phosphatidylglycerophosphate didodecanoyl  (cytosol)
   Genes: peg.1239

206. phosphatidylglycerol phosphate phosphatase (n-C14:0), EC 3.1.3.27
   H2O + Phosphatidylglycerophosphate didodecanoyl → Phosphate + H+ + Phosphatidylglycerol didodecanoyl  (cytosol)
   Genes: peg.2652

207. Phospholipase A2 (phosphatidylglycerol, n-C12:0) (periplasm), EC 3.1.1.4
   H2O + Phosphatidylglycerol didodecanoyl ⇌ H+ + ddca + 1-Acyl-sn-glycero-3-phosphoglycerol dodecanoyl  (cytosol)
   Genes: AUTOCOMPLETION

208. Phospholipase A1 (phosphatidylethanolamine, n-C12:0) (periplasm), EC 3.1.1.32
   H2O + phosphatidylethanolamine didodecanoyl ⇌ H+ + ddca + 2-Acyl-sn-glycero-3-phosphoethanolamine dodecanoyl  (cytosol)
   Genes: AUTOCOMPLETION

209. Phospholipase A2 (phosphatidylethanolamine, n-C12:0) (periplasm), EC 3.1.1.4
   H2O + phosphatidylethanolamine didodecanoyl ⇌ H+ + ddca + 1-Acyl-sn-glycero-3-phosphoethanolamine dodecanoyl  (cytosol)
   Genes: AUTOCOMPLETION

210. Phospholipase A1 (phosphatidate, n-C12:0) (periplasm), EC 3.1.1.32
   H2O + 1,2-didodecanoyl-sn-glycerol 3-phosphate ⇌ H+ + ddca + 2-dodecanoyl-sn-glycerol 3-phosphate  (cytosol)
   Genes: AUTOCOMPLETION

211. Phospholipase A1 (phosphatidylglycerol, n-C12:0) (periplasm), EC 3.1.1.32
   H2O + Phosphatidylglycerol didodecanoyl ⇌ H+ + ddca + 2-Acyl-sn-glycero-3-phosphoglycerol dodecanoyl  (cytosol)
   Genes: AUTOCOMPLETION

212. glycerol-3-phosphate acyltransferase (C16:1), EC 2.3.1.15
   Glycerol-3-phosphate + Hexadecenoyl-ACP → ACP + 1-hexadec-9-enoyl-sn-glycerol 3-phosphate  (cytosol)
   Genes: peg.1078 and peg.2593

213. 1-hexadec-7-enoyl-sn-glycerol 3-phosphate O-acyltransferase (n-C16:1), EC 2.3.1.51
   Hexadecenoyl-ACP + 1-hexadec-9-enoyl-sn-glycerol 3-phosphate → ACP + 1,2-dihexadec-9-enoyl-sn-glycerol 3-phosphate  (cytosol)
   Genes: (peg.1724) or (peg.1825)

214. CDP-diacylglycerol synthetase (n-C16:1), EC 2.7.7.41
   CTP + 1,2-dihexadec-9-enoyl-sn-glycerol 3-phosphate ⇌ PPi + CDP-1,2-dihexadec-9-enoylglycerol  (cytosol)
   Genes: peg.2098

215. diacylglycerol kinase (n-C16:1), EC 2.7.1.107
   ATP + 1,2-Diacyl-sn-glycerol dihexadec-9-enoyl ⇌ ADP + 1,2-dihexadec-9-enoyl-sn-glycerol 3-phosphate  (cytosol)
   Genes: peg.2400

216. Phospholipase A1 (phosphatidate, n-C16:1) (periplasm), EC 3.1.1.32
   H2O + 1,2-dihexadec-9-enoyl-sn-glycerol 3-phosphate ⇌ H+ + hexadecenoate + 2-hexadec-9-enoyl-sn-glycerol 3-phosphate  (cytosol)
   Genes: AUTOCOMPLETION

217. Lysophospholipase L2 (2-acylglycerophosphotidate, n-C16:1), EC 3.1.1.5
   H2O + 2-hexadec-9-enoyl-sn-glycerol 3-phosphate ⇌ H+ + Glycerol-3-phosphate + hexadecenoate  (cytosol)
   Genes: peg.1565 and peg.1568

218. isohexadecanoyl-glycerol-3-phosphate O-acyltransferase, EC 2.3.1.15
   Glycerol-3-phosphate + fa6coa → CoA + 1-isohexadecanoyl-sn-glycerol 3-phosphate  (cytosol)
   Genes: peg.1078 and peg.2593

219. Lysophospholipase L1 (2-acylglycerophosphotidate, n-C18:1) (periplasm), EC 3.1.1.5
   H2O + 1-octadec-11-enoyl-sn-glycerol 3-phosphate ⇌ H+ + Glycerol-3-phosphate + octadecenoate  (cytosol)
   Genes: peg.1565 and peg.1568

220. glycerol-3-phosphate acyltransferase (C18:1), EC 2.3.1.15
   Glycerol-3-phosphate + Octadecenoyl-ACP → ACP + 1-octadec-11-enoyl-sn-glycerol 3-phosphate  (cytosol)
   Genes: peg.1078 and peg.2593

221. 1-octadec-7-enoyl-sn-glycerol 3-phosphate O-acyltransferase (n-C18:1), EC 2.3.1.51
   Octadecenoyl-ACP + 1-octadec-11-enoyl-sn-glycerol 3-phosphate → ACP + 1,2-dioctadec-11-enoyl-sn-glycerol 3-phosphate  (cytosol)
   Genes: (peg.1724) or (peg.1825)

222. CDP-diacylglycerol synthetase (n-C18:1), EC 2.7.7.41
   CTP + 1,2-dioctadec-11-enoyl-sn-glycerol 3-phosphate ⇌ PPi + CDP-1,2-dioctadec-11-enoylglycerol  (cytosol)
   Genes: peg.2098

223. diacylglycerol kinase (n-C18:1), EC 2.7.1.107
   ATP + 1,2-Diacyl-sn-glycerol dioctadec-11-enoyl ⇌ ADP + 1,2-dioctadec-11-enoyl-sn-glycerol 3-phosphate  (cytosol)
   Genes: peg.2400

224. Phospholipase A1 (phosphatidate, n-C18:1) (periplasm), EC 3.1.1.32
   H2O + 1,2-dioctadec-11-enoyl-sn-glycerol 3-phosphate ⇌ H+ + octadecenoate + 2-octadec-11-enoyl-sn-glycerol 3-phosphate  (cytosol)
   Genes: AUTOCOMPLETION

225. Phospholipase A2 (phosphatidylglycerol, n-C18:1) (periplasm), EC 3.1.1.4
   H2O + Phosphatidylglycerol dioctadec-11-enoyl ⇌ H+ + octadecenoate + 1-Acyl-sn-glycero-3-phosphoglycerol octadec-11-enoyl  (cytosol)
   Genes: AUTOCOMPLETION

226. Phospholipase A1 (phosphatidylethanolamine, n-C18:1) (periplasm), EC 3.1.1.32
   H2O + phosphatidylethanolamine dioctadec-11-enoyl ⇌ H+ + octadecenoate + 2-Acyl-sn-glycero-3-phosphoethanolamine octadec-11-enoyl  (cytosol)
   Genes: AUTOCOMPLETION

227. glycerol-3-phosphate acyltransferase (C16:0), EC 2.3.1.15
   Glycerol-3-phosphate + Palmitoyl-ACP → ACP + 1-hexadecanoyl-sn-glycerol 3-phosphate  (cytosol)
   Genes: peg.1078 and peg.2593

228. 1-hexadecanoyl-sn-glycerol 3-phosphate O-acyltransferase (n-C16:0), EC 2.3.1.51
   Palmitoyl-ACP + 1-hexadecanoyl-sn-glycerol 3-phosphate → ACP + 1,2-dihexadecanoyl-sn-glycerol 3-phosphate  (cytosol)
   Genes: (peg.1724) or (peg.1825)

229. Phospholipase A1 (phosphatidate, n-C16:0) (periplasm), EC 3.1.1.32
   H2O + 1,2-dihexadecanoyl-sn-glycerol 3-phosphate ⇌ H+ + Palmitate + 2-hexadecanoyl-sn-glycerol 3-phosphate  (cytosol)
   Genes: AUTOCOMPLETION

230. Phospholipase A2 (phosphatidylglycerol, n-C16:0) (periplasm), EC 3.1.1.4
   H2O + Phosphatidylglycerol dihexadecanoyl ⇌ H+ + Palmitate + 1-Acyl-sn-glycero-3-phosphoglycerol hexadecanoyl  (cytosol)
   Genes: AUTOCOMPLETION

231. Phospholipase A1 (phosphatidylethanolamine, n-C16:0) (periplasm), EC 3.1.1.32
   H2O + phosphatidylethanolamine dihexadecanoyl ⇌ H+ + Palmitate + 2-Acyl-sn-glycero-3-phosphoethanolamine (n-C16:0)  (cytosol)
   Genes: AUTOCOMPLETION

232. Phospholipase A2 (phosphatidylethanolamine, n-C16:0) (periplasm), EC 3.1.1.4
   H2O + phosphatidylethanolamine dihexadecanoyl ⇌ H+ + Palmitate + 1-Acyl-sn-glycero-3-phosphoethanolamine hexadecanoyl  (cytosol)
   Genes: AUTOCOMPLETION

233. Phosphatidate phosphatase (n-C16:0), EC 3.1.3.4
   H2O + 1,2-dihexadecanoyl-sn-glycerol 3-phosphate → Phosphate + H+ + 1,2-Diacyl-sn-glycerol dihexadecanoyl  (cytosol)
   Genes: AUTOCOMPLETION

234. palmitoyl-UDP-glucosyltransferase (monoglucosyl)
   UDP-glucose + 1,2-Diacyl-sn-glycerol dihexadecanoyl ⇌ UDP + Monoglucosyl-1,2 dipalmitoylglycerol  (cytosol)
   Genes: peg.2688

235. palmitoyl-UDP-glucosyltransferase (diglucosyl)
   UDP-glucose + Monoglucosyl-1,2 dipalmitoylglycerol ⇌ UDP + Diglucosyl-1,2 dipalmitoylglycerol  (cytosol)
   Genes: peg.2688

236. Lysophospholipase L1 (2-acylglycerophosphotidate, n-C18:0) (periplasm), EC 3.1.1.5
   H2O + 1-octadecanoyl-sn-glycerol 3-phosphate ⇌ H+ + Glycerol-3-phosphate + ocdca  (cytosol)
   Genes: peg.1565 and peg.1568

237. Phospholipase A2 (phosphatidylglycerol, n-C18:0) (periplasm), EC 3.1.1.4
   H2O + Phosphatidylglycerol dioctadecanoyl ⇌ H+ + ocdca + 1-Acyl-sn-glycero-3-phosphoglycerol octadecanoyl  (cytosol)
   Genes: AUTOCOMPLETION

238. fatty-acid--CoA ligase (hexadecenoate), peroxisomal, EC 6.2.1.3
   ATP + CoA + H+ + hexadecenoate → PPi + AMP + Hexadecenoyl-CoA  (cytosol)
   Genes: peg.2882

239. hexadecenoyl-coa cis-trans isomerization, EC 5.3.3.8
   Hexadecenoyl-CoA ⇌ (2E)-Hexadecenoyl-CoA  (cytosol)
   Genes: AUTOCOMPLETION

240. Lysophospholipase L2 (2-acylglycerophosphoglycerol, n-C16:1), EC 3.1.1.5
   H2O + 2-Acyl-sn-glycero-3-phosphoglycerol hexadec-9-enoyl ⇌ H+ + Glycerophosphoglycerol + hexadecenoate  (cytosol)
   Genes: peg.1565 and peg.1568

241. Lysophospholipase L1 (2-acylglycerophosphoglycerol, n-C14:1) (periplasm), EC 3.1.1.5
   H2O + 1-Acyl-sn-glycero-3-phosphoglycerol tetradec-7-enoyl ⇌ H+ + Glycerophosphoglycerol + tetradecenoate  (cytosol)
   Genes: peg.1565 and peg.1568

242. Lysophospholipase L2 (acyltransferase, 2-acyl-glycerophosphoglycerol, n-C18:0)
   2-Acyl-sn-glycero-3-phosphoglycerol octadecanoyl + Phosphatidylglycerol dioctadecanoyl ⇌ Glycerophosphoglycerol + acyl phosphatidylglycerol octadecanoyl  (cytosol)
   Genes: AUTOCOMPLETION

243. 2-acyl-glycerophospho-ethanolamine acyltransferase (n-C14:1), EC 2.3.1.40
   ATP + H+ + tetradecenoate + 2-Acyl-sn-glycero-3-phosphoethanolamine tetradec-7-enoyl → PPi + AMP + phosphatidylethanolamine ditetradec-7-enoyl  (cytosol)
   Genes: AUTOCOMPLETION

244. Phospholipase A2 (phosphatidylethanolamine, n-C14:1) (periplasm), EC 3.1.1.4
   H2O + phosphatidylethanolamine ditetradec-7-enoyl ⇌ H+ + tetradecenoate + 1-Acyl-sn-glycero-3-phosphoethanolamine tetradec-7-enoyl  (cytosol)
   Genes: AUTOCOMPLETION

245. Phospholipase A1 (phosphatidylglycerol, n-C14:1) (periplasm), EC 3.1.1.32
   H2O + Phosphatidylglycerol ditetradec-7-enoyl ⇌ H+ + tetradecenoate + 2-Acyl-sn-glycero-3-phosphoglycerol tetradec-7-enoyl  (cytosol)
   Genes: AUTOCOMPLETION

246. Phospholipase A1 (phosphatidate, n-C14:1) (periplasm), EC 3.1.1.32
   H2O + 1,2-ditetradec-7-enoyl-sn-glycerol 3-phosphate ⇌ H+ + tetradecenoate + 2-tetradec-7-enoyl-sn-glycerol 3-phosphate  (cytosol)
   Genes: AUTOCOMPLETION

247. Phospholipase A1 (phosphatidylethanolamine, n-C16:1) (periplasm), EC 3.1.1.32
   H2O + phosphatidylethanolamine dihexadec-9enoyl ⇌ H+ + hexadecenoate + 2-Acyl-sn-glycero-3-phosphoethanolamine hexadec-9-enoyl  (cytosol)
   Genes: AUTOCOMPLETION

248. Phospholipase A2 (phosphatidylethanolamine, n-C16:1) (periplasm), EC 3.1.1.4
   H2O + phosphatidylethanolamine dihexadec-9enoyl ⇌ H+ + hexadecenoate + 1-Acyl-sn-glycero-3-phosphoethanolamine hexadec-9-enoyl  (cytosol)
   Genes: AUTOCOMPLETION

249. Phospholipase A2 (phosphatidylglycerol, n-C16:1) (periplasm), EC 3.1.1.4
   H2O + Phosphatidylglycerol dihexadec-9-enoyl ⇌ H+ + hexadecenoate + 1-Acyl-sn-glycero-3-phosphoglycerol hexadec-9-enoyl  (cytosol)
   Genes: AUTOCOMPLETION

250. diacylglycerol kinase (n-C14:1), EC 2.7.1.107
   ATP + 1,2-Diacyl-sn-glycerol ditetradec-7-enoyl ⇌ ADP + 1,2-ditetradec-7-enoyl-sn-glycerol 3-phosphate  (cytosol)
   Genes: peg.2400

251. Phosphatidate phosphatase (n-C14:1), EC 3.1.3.4
   H2O + 1,2-ditetradec-7-enoyl-sn-glycerol 3-phosphate → Phosphate + H+ + 1,2-Diacyl-sn-glycerol ditetradec-7-enoyl  (cytosol)
   Genes: AUTOCOMPLETION

252. 1-tetradecanoyl-sn-glycerol 3-phosphate O-acyltransferase (n-C14:0), EC 2.3.1.51
   Myristoyl-ACP + 1-tetradecanoyl-sn-glycerol 3-phosphate → ACP + 1,2-ditetradecanoyl-sn-glycerol 3-phosphate  (cytosol)
   Genes: (peg.1724) or (peg.1825)

253. CDP-diacylglycerol synthetase (n-C14:0), EC 2.7.7.41
   CTP + 1,2-ditetradecanoyl-sn-glycerol 3-phosphate ⇌ PPi + CDP-1,2-ditetradecanoylglycerol  (cytosol)
   Genes: peg.2098

254. diacylglycerol kinase (n-C14:0), EC 2.7.1.107
   ATP + 1,2-Diacyl-sn-glycerol ditetradecanoyl ⇌ ADP + 1,2-ditetradecanoyl-sn-glycerol 3-phosphate  (cytosol)
   Genes: peg.2400

255. Phosphatidate phosphatase (n-C14:0), EC 3.1.3.4
   H2O + 1,2-ditetradecanoyl-sn-glycerol 3-phosphate → Phosphate + H+ + 1,2-Diacyl-sn-glycerol ditetradecanoyl  (cytosol)
   Genes: AUTOCOMPLETION

256. myristoyl-UDP-glucosyltransferase (monoglucosyl)
   UDP-glucose + 1,2-Diacyl-sn-glycerol ditetradecanoyl ⇌ UDP + Monoglucosyl-1,2 dimyristoylglycerol  (cytosol)
   Genes: peg.2688

257. myristoyl-UDP-glucosyltransferase (diglucosyl)
   UDP-glucose + Monoglucosyl-1,2 dimyristoylglycerol ⇌ UDP + Diglucosyl-1,2 dimyristoylglycerol  (cytosol)
   Genes: peg.2688

258. myristoyl-1-acylglycerol-3-phosphate O-acyltransferase, EC 2.3.1.51
   Myristoyl-CoA + 1-tetradecanoyl-sn-glycerol 3-phosphate → CoA + 1,2-ditetradecanoyl-sn-glycerol 3-phosphate  (cytosol)
   Genes: (peg.1724) or (peg.1825)

259. Phosphatidate phosphatase (n-C18:0), EC 3.1.3.4
   H2O + 1,2-dioctadecanoyl-sn-glycerol 3-phosphate → Phosphate + H+ + 1,2-Diacyl-sn-glycerol dioctadecanoyl  (cytosol)
   Genes: AUTOCOMPLETION

260. stearoyl-UDP-glucosyltransferase (monoglucosyl)
   UDP-glucose + 1,2-Diacyl-sn-glycerol dioctadecanoyl ⇌ UDP + Monoglucosyl-1,2 distearoylglycerol  (cytosol)
   Genes: peg.2688

261. stearoyl-UDP-glucosyltransferase (diglucosyl)
   UDP-glucose + Monoglucosyl-1,2 distearoylglycerol ⇌ UDP + Diglucosyl-1,2 distearoylglycerol  (cytosol)
   Genes: peg.2688

262. 1-octadecanoyl-sn-glycerol 3-phosphate O-acyltransferase (n-C18:0), EC 2.3.1.51
   Octadecanoyl-ACP + 1-octadecanoyl-sn-glycerol 3-phosphate → ACP + 1,2-dioctadecanoyl-sn-glycerol 3-phosphate  (cytosol)
   Genes: (peg.1724) or (peg.1825)

263. 1-tetradecanoyl-sn-glycerol 3-phosphate O-acyltransferase (n-C12:0), EC 2.3.1.51
   Dodecanoyl-ACP + 1-dodecanoyl-sn-glycerol 3-phosphate → ACP + 1,2-didodecanoyl-sn-glycerol 3-phosphate  (cytosol)
   Genes: (peg.1724) or (peg.1825)

264. CDP-diacylglycerol synthetase (n-C12:0), EC 2.7.7.41
   CTP + 1,2-didodecanoyl-sn-glycerol 3-phosphate ⇌ PPi + CDP-1,2-didodecanoylglycerol  (cytosol)
   Genes: peg.2098

265. Phosphatidylserine syntase (n-C12:0), EC 2.7.8.8
   L-Serine + CDP-1,2-didodecanoylglycerol → CMP + H+ + phosphatidylserine didodecanoyl  (cytosol)
   Genes: AUTOCOMPLETION

266. Phosphatidylserine decarboxylase (n-C12:0), EC 4.1.1.65
   2 H+ + phosphatidylserine didodecanoyl ⇌ CO2 + phosphatidylethanolamine didodecanoyl  (cytosol)
   Genes: AUTOCOMPLETION

267. diacylglycerol kinase (n-C12:0), EC 2.7.1.107
   ATP + 1,2-Diacyl-sn-glycerol didodecanoyl ⇌ ADP + 1,2-didodecanoyl-sn-glycerol 3-phosphate  (cytosol)
   Genes: peg.2400

268. Phosphatidate phosphatase (n-C12:0), EC 3.1.3.4
   H2O + 1,2-didodecanoyl-sn-glycerol 3-phosphate → Phosphate + H+ + 1,2-Diacyl-sn-glycerol didodecanoyl  (cytosol)
   Genes: AUTOCOMPLETION

269. isohexadecanoyl-Diacylglycerol kinase, EC 2.7.1.107
   ATP + 1,2-Diisohexadecanoyl-sn-glycerol ⇌ ADP + 1,2-diisohexadecanoyl-sn-glycerol 3-phosphate  (cytosol)
   Genes: peg.2400

270. isohexadecanoyl-phosphatidic acid phosphatase, EC 3.1.3.4
   H2O + 1,2-diisohexadecanoyl-sn-glycerol 3-phosphate → Phosphate + H+ + 1,2-Diisohexadecanoyl-sn-glycerol  (cytosol)
   Genes: AUTOCOMPLETION

271. isohexadecanoyl-UDP-glucosyltransferase (monoglucosyl)
   UDP-glucose + 1,2-Diisohexadecanoyl-sn-glycerol ⇌ UDP + Monoglucosyl-1,2 diisohexadecanoylglycerol  (cytosol)
   Genes: peg.2688

272. isohexadecanoyl-UDP-glucosyltransferase (diglucosyl)
   UDP-glucose + Monoglucosyl-1,2 diisohexadecanoylglycerol ⇌ UDP + Diglucosyl-1,2 diisohexadecanoylglycerol  (cytosol)
   Genes: peg.2688

273. 5-methyl-3-oxo-hexanoyl-ACP:NADP+ oxidoreductase, EC 1.1.1.0
   NADPH + H+ + 5-methyl-3-oxo-hexanoyl-ACP ⇌ NADP + 5-methyl-3-hydroxy-hexanoyl-ACP  (cytosol)
   Genes: (peg.2537) or (peg.1083)

274. 5-methyl-3-hydroxy-hexanoyl-ACP hydro-lyase, EC 4.2.1.0
   5-methyl-3-hydroxy-hexanoyl-ACP ⇌ H2O + 5-methyl-trans-hex-2-enoyl-ACP  (cytosol)
   Genes: peg.142

275. 4-methyl-3-oxo-hexanoyl-ACP:NADP+ oxidoreductase, EC 1.1.1.0
   NADPH + H+ + 4-methyl-3-oxo-hexanoyl-ACP ⇌ NADP + 4-methyl-3-hydroxy-hexanoyl-ACP  (cytosol)
   Genes: (peg.2537) or (peg.1083)

276. 4-methyl-3-hydroxy-hexanoyl-ACP hydro-lyase, EC 4.2.1.0
   4-methyl-3-hydroxy-hexanoyl-ACP ⇌ H2O + 4-methyl-trans-hex-2-enoyl-ACP  (cytosol)
   Genes: peg.142

277. 4-methyl-3-oxo-pentanoyl-ACP:NADP+ oxidoreductase, EC 1.1.1.0
   NADPH + H+ + 4-methyl-3-oxo-pentanoyl-ACP ⇌ NADP + 4-methyl-3-hydroxy-pentanoyl-ACP  (cytosol)
   Genes: (peg.2537) or (peg.1083)

278. 4-methyl-3-hydroxy-pentanoyl-ACP hydro-lyase, EC 4.2.1.0
   4-methyl-3-hydroxy-pentanoyl-ACP ⇌ H2O + 4-methyl-trans-pent-2-enoyl-ACP  (cytosol)
   Genes: peg.142

279. 8-methyl-decanoyl-ACP:malonyl-[acyl-carrier-protein] C-acyltransferase (decarboxylating), EC 2.3.1.0
   H+ + Malonyl-acyl-carrierprotein- + 8-methyl-decanoyl-ACP → CO2 + ACP + 10-methyl-3-oxo-dodecanoyl-ACP  (cytosol)
   Genes: peg.1079 and peg.1085

280. 10-methyl-3-oxo-dodecanoyl-ACP:NADP+ oxidoreductase, EC 1.1.1.0
   NADPH + H+ + 10-methyl-3-oxo-dodecanoyl-ACP ⇌ NADP + 10-methyl-3-hydroxy-dodecanoyl-ACP  (cytosol)
   Genes: (peg.2537) or (peg.1083)

281. 10-methyl-3-hydroxy-dodecanoyl-ACP hydro-lyase, EC 4.2.1.0
   10-methyl-3-hydroxy-dodecanoyl-ACP ⇌ H2O + 10-methyl-trans-dodec-2-enoyl-ACP  (cytosol)
   Genes: peg.142

282. FACOAL170(ISO), EC 6.2.1.3
   ATP + CoA + H+ + fa11 → PPi + AMP + fa11coa  (cytosol)
   Genes: peg.2882

283. 11-methyl-dodecanoyl-ACP:malonyl-[acyl-carrier-protein] C-acyltransferase (decarboxylating), EC 2.3.1.0
   H+ + Malonyl-acyl-carrierprotein- + 11-methyl-dodecanoyl-ACP → CO2 + ACP + 13-methyl-3-oxo-tetra-decanoyl-ACP  (cytosol)
   Genes: peg.1079 and peg.1085

284. 13-methyl-3-oxo-tetra-decanoyl-ACP:NADP+ oxidoreductase, EC 1.1.1.0
   NADPH + H+ + 13-methyl-3-oxo-tetra-decanoyl-ACP ⇌ NADP + 13-methyl-3-hydroxy-tetra-decanoyl-ACP  (cytosol)
   Genes: (peg.2537) or (peg.1083)

285. 13-methyl-3-hydroxy-tetra-decanoyl-ACP hydro-lyase, EC 4.2.1.0
   13-methyl-3-hydroxy-tetra-decanoyl-ACP ⇌ H2O + 13-methyl-trans-tetra-dec-2-enoyl-ACP  (cytosol)
   Genes: peg.142

286. citrate hydro-lyase, EC 4.2.1.3
   Citrate ⇌ Isocitrate  (cytosol)
   Genes: peg.818

287. 10-methyl-undecanoyl-ACP:malonyl-[acyl-carrier-protein] C-acyltransferase (decarboxylating), EC 2.3.1.0
   H+ + Malonyl-acyl-carrierprotein- + 10-methyl-undecanoyl-ACP → CO2 + ACP + 12-methyl-3-oxo-tridecanoyl-ACP  (cytosol)
   Genes: peg.1079 and peg.1085

288. 12-methyl-3-oxo-tridecanoyl-ACP:NADP+ oxidoreductase, EC 1.1.1.0
   NADPH + H+ + 12-methyl-3-oxo-tridecanoyl-ACP ⇌ NADP + 12-methyl-3-hydroxy-tridecanoyl-ACP  (cytosol)
   Genes: (peg.2537) or (peg.1083)

289. 12-methyl-3-hydroxy-tridecanoyl-ACP hydro-lyase, EC 4.2.1.0
   12-methyl-3-hydroxy-tridecanoyl-ACP ⇌ H2O + 12-methyl-trans-tridec-2-enoyl-ACP  (cytosol)
   Genes: peg.142

290. 2-Methylpropanoyl-CoA:oxygen 2,3-oxidoreductase, EC 1.3.99.2
   O2 + 2 Isobutyryl-CoA → 2 H2O + 2 Methacrylyl-CoA  (cytosol)
   Genes: (peg.971) or (peg.395) or (peg.788)